# Protein export - Halomonas sp. 'Soap Lake #7'
KEGG pathway haso03060
Organism: Halomonas sp. 'Soap Lake #7' (Prokaryotes > Bacteria > other Gammaproteobacteria > Halomonas)
Derived from the reference map by orthology, which does not show that the pathway is active here.
Only part of this genome's gene assignments is listed here.
Class: Genetic Information Processing > Folding, sorting and degradation

Genes:
  B2G49_06670: arsenic-transporting ATPase [K01551; EC 7.3.2.7, 7.3.-.-]
  ffs (B2G49_06285): signal recognition particle 4.5S RNA [K01983]
  B2G49_05355: preprotein translocase subunit SecA [K03070; EC 7.4.2.8]
  B2G49_05660: signal peptidase I [K03100; EC 3.4.21.89]
  B2G49_14400: signal peptidase II [K03101; EC 3.4.23.36]
  B2G49_14180: signal recognition particle protein [K03106; EC 3.6.5.4]
